iMH551 (Fxe/biomodels): Reactions with no subsystem (part 1 of 3)
Organism: an organism or community that the file does not name
676 reactions.

1. putative 3-hydroxyacyl-CoAdehydrogenase
   NAD + (2S,3S)-3-Hydroxy-2-methylbutanoyl-CoA → 2-Methylacetoacetyl-CoA + H + NADH  (no Compartment)

2. acetyl-CoAacetyltransferase homologue
   2-Methylacetoacetyl-CoA + CoA → Acetyl-CoA + Propanoyl-CoA  (no Compartment)

3. branched-chainalpha-ketoaciddehydrogenaseE2
   1H-Imidazole-4-ethanamine + Acetyl-CoA → 4-(beta-Acetylaminoethyl)imidazole + CoA  (no Compartment)

4. branched-chainalpha-ketoaciddehydrogenaseE2
   2,3,4,5-Tetrahydrodipicolinate + Acetyl-CoA → CoA + N-Acetyl-L-2-amino-6-oxopimelate  (no Compartment)

5. His C homolog
   L-Glutamate + N-Acetyl-L-2-amino-6-oxopimelate → 2-Oxoglutarate + N6-Acetyl-LL-2,6-diaminoheptanedioate  (no Compartment)

6. hypothetical 4-aminobutyrate aminotransferase
   2-Oxoglutarate + 4-Aminobutanoate ⇌ L-Glutamate + Succinate_semialdehyde  (no Compartment)

7. branched-chainaminoacidaminotransferase
   L-Glutamate + (R)-2-Oxo-3-methylpentanoate → 2-Oxoglutarate + L-Isoleucine  (no Compartment)

8. D-alanineaminotransferase
   2-Oxoglutarate + D-Lysine → 6-Amino-2-oxohexanoate + D-Glutamate  (no Compartment)

9. D-alanineaminotransferase
   2-Oxoglutarate + D-Phenylalanine ⇌ D-Glutamate + Phenylpyruvate  (no Compartment)

10. glutamateracemase
   L-Glutamate ⇌ D-Glutamate  (no Compartment)

11. UDP-N-acetylmuramoylalanine--D-glutamate ligase
   ATP + D-Glutamate + UDP-N-acetylmuramoyl-L-alanine → ADP + Orthophosphate + UDP-N-acetylmuramoyl-L-alanyl-D-glutamate  (no Compartment)

12. UDP-N-acetylmuramoyl-L-alanyl-D-glutamate-L-lysine ligase
   ATP + L-Lysine + UDP-N-acetylmuramoyl-L-alanyl-D-glutamate → ADP + Orthophosphate + UDP-N-acetylmuramoyl-L-alanyl-gamma-D-glutamyl-L-lysine  (no Compartment)

13. UDP-N-acetylmuramoylalanyl-D-glutamyl-2,6-diaminopimelate--D-alanyl-D-alanineligase
   ATP + D-Alanyl-D-alanine + UDP-N-acetylmuramoyl-L-alanyl-gamma-D-glutamyl-L-lysine → ADP + Orthophosphate + UDPMurAc(oyl-L-Ala-D-gamma-Glu-L-Lys-D-Ala-D-Ala)  (no Compartment)

14. phospho-N-muramicacid-pentapeptidetranslocase
   UDPMurAc(oyl-L-Ala-D-gamma-Glu-L-Lys-D-Ala-D-Ala) → MurAc(oyl-L-Ala-D-gamma-Glu-L-Lys-D-Ala-D-Ala)-c55p + UMP  (no Compartment)

15. UDP-N-acetylglucosamine--N-acetylmuramyl-(pentapeptide)pyrophosphoryl-undecaprenolN-acetylglucosaminetransferase
   MurAc(oyl-L-Ala-D-gamma-Glu-L-Lys-D-Ala-D-Ala)-c55p + UDP-N-acetyl-D-glucosamine → N-acetylmuramoyl-(N-acetylglucosamine)-L-alanyl-gamma-D-glutamyl-L-lysyl-D-alanyl-D-alanine-c55p + UDP  (no Compartment)

16. glutamine-ammonialigase
   ATP + NH3 + N-acetylmuramoyl-(N-acetylglucosamine)-L-alanyl-gamma-D-glutamyl-L-lysyl-D-alanyl-D-alanine-c55p → ADP + N-acetylmuramoyl-(N-acetylglucosamine)-L-alanyl-D-isoglutaminyl-L-lysyl-D-alanyl-D-alanine-c55p + Orthophosphate  (no Compartment)

17. putative UDP-N-acetylmuramoylpentapeptide-lysine N6-alanyltransferase
   5 Glycine + N-acetylmuramoyl-(N-acetylglucosamine)-L-alanyl-D-isoglutaminyl-L-lysyl-D-alanyl-D-alanine-c55p → N-acetylmuramoyl-(N-acetylglucosamine)-L-alanyl-D-isoglutaminyl-L-lysyl-(glycyl)5-D-alanyl-D-alanine-c55p  (no Compartment)

18. unspecified transglycosylase
   N-acetylmuramoyl-(N-acetylglucosamine)-L-alanyl-D-isoglutaminyl-L-lysyl-(glycyl)5-D-alanyl-D-alanine-c55p → N-acetylmuramoyl-(N-acetylglucosamine)-L-alanyl-D-isoglutaminyl-L-lysyl-(glycyl)5-D-alanyl-D-alanine  (no Compartment)

19. unspecified transpeptidase
   N-acetylmuramoyl-(N-acetylglucosamine)-L-alanyl-D-isoglutaminyl-L-lysyl-(glycyl)5-D-alanyl-D-alanine → Crosslinked_N-acetylmuramoyl-(N-acetylglucosamine)-L-alanyl-D-isoglutaminyl-L-lysyl-(glycyl)5-D-alanyl-D-alanine  (no Compartment)

20. D-alanineaminotransferase
   Crosslinked_N-acetylmuramoyl-(N-acetylglucosamine)-L-alanyl-D-isoglutaminyl-L-lysyl-(glycyl)5-D-alanyl-D-alanine + H2O → Crosslinked_peptidoglycan + D-Alanine  (no Compartment)

21. R0220
   0.363 Crosslinked_peptidoglycan + 0.019 Wallteichoic_acid → 1gCellwall  (no Compartment)

22. R0221
   0.24 1gCellwall + 0.03 1gDNA + 0.07 1gLipid + 0.14 1gPool + 0.4 1gProtein + 0.12 1gRNA + 40 ATP → 40 ADP + Biomass + 40 Orthophosphate  (no Compartment)

23. alanineracemase
   L-Alanine ⇌ D-Alanine  (no Compartment)

24. D-alanine-D-alanineligase
   ATP + 2 D-Alanine → ADP + D-Alanyl-D-alanine + Orthophosphate  (no Compartment)

25. R0393
   2 ATP + 2 D-Alanine + N-acetyl-D-glucosaminemodified Wallteichoic acid-c55p → 2 AMP + 2 Pyrophosphate + Wallteichoic_acid-c55p  (no Compartment)

26. R0401
   Wallteichoic_acid-c55p → Wallteichoic_acid  (no Compartment)

27. R0465
   33 ATP + 33 D-Alanine + unmodified_Lipoteichoic_acid → 33 AMP + D-Alaninemodified Lipoteichoic acid + 33 Pyrophosphate  (no Compartment)

28. R0439
   D-Alaninemodified Lipoteichoic acid + 7 N-Acetyl-D-glucosamine-c55p → Lipoteichoic_acid  (no Compartment)

29. R0222
   0.1912 1,2-Dihexadecanoyl-sn-glycerol + 0.0115 3-D-Glucosyl-1,2-dihexadecanoylglycerol + 0.0574 Cardiolipin + 0.0688 Diglucosyl-dihexadecanoylglycerol + 0.0344 Lipoteichoic_acid + 0.0574 Lysylphosphatidylglycerol + 0.0765 MKbiomass + 0.4588 Phosphatidylglycerol → 1gLipid  (no Compartment)

30. D-alanine-D-alanyl carrierprotein ligase/ D-alanyl carrierprotein
   ATP + D-Alanine + Poly(ribitol_phosphate) → AMP + O-D-Alanyl-poly(ribitol_phosphate) + Pyrophosphate  (no Compartment)

31. D-alanineaminotransferase
   2-Oxoglutarate + D-Alanine ⇌ D-Glutamate + Pyruvate  (no Compartment)

32. putative cystathioninebeta-lyase
   Hydrogen_sulfide + NH3 + Pyruvate → H2O + L-Cysteine  (no Compartment)

33. cystathioninegamma-synthase
   L-Cysteine + O-Acetyl-L-homoserine ⇌ Acetate + L-Cystathionine  (no Compartment)

34. acetyl-CoA synthetase/ ligase
   ATP + Acetate + CoA → AMP + Acetyl-CoA + Pyrophosphate  (no Compartment)

35. 2-isopropylmalatesynthase
   3-Methyl-2-oxobutanoate + Acetyl-CoA + H2O → 2-Isopropylmalate + CoA  (no Compartment)

36. 3-isopropylmalatedehydrataselargesubunit
   2-Isopropylmalate ⇌ 2-Isopropylmaleate + H2O  (no Compartment)

37. 3-isopropylmalatedehydratasesmallsubunit
   2-Isopropylmaleate + H2O ⇌ 3-Isopropylmalate  (no Compartment)

38. 3-isopropylmalatedehydrogenase
   3-Isopropylmalate + NAD ⇌ 3-Carboxy-4-methyl-2-oxopentanoate + H + NADH  (no Compartment)

39. spontaneous
   3-Carboxy-4-methyl-2-oxopentanoate + H → 4-Methyl-2-oxopentanoate + CO2  (no Compartment)

40. branched-chainalpha-ketoaciddehydrogenaseE1
   4-Methyl-2-oxopentanoate + Lipoamide → CO2 + S-(3-Methylbutanoyl)-dihydrolipoamide  (no Compartment)

41. branched-chainalpha-ketoaciddehydrogenaseE2
   CoA + S-(3-Methylbutanoyl)-dihydrolipoamide → 3-Methylbutanoyl-CoA + Dihydrolipoamide  (no Compartment)

42. putative acyl-CoA dehydrogenase
   3-Methylbutanoyl-CoA + FAD ⇌ 3-Methylcrotonyl-CoA + FADH2  (no Compartment)

43. putativ enoyl-CoAhydratase
   3-Hydroxyisovaleryl-CoA ⇌ 3-Methylcrotonyl-CoA + H2O  (no Compartment)

44. dihydrolipoamidesuccinyltransferase
   Dihydrolipoamide + Glutaryl-CoA ⇌ CoA + S-Glutaryldihydrolipoamide  (no Compartment)

45. pyruvate dehydrogenase
   Dihydrolipoamide + NAD ⇌ H + Lipoamide + NADH  (no Compartment)

46. 2-oxoglutaratedehydrogenaseE1
   2-Oxoadipate + Lipoamide → CO2 + S-Glutaryldihydrolipoamide  (no Compartment)

47. branched-chainalpha-ketoaciddehydrogenaseE1
   3-Methyl-2-oxopentanoate + Lipoamide → CO2 + S-(2-Methylbutanoyl)-dihydrolipoamide  (no Compartment)

48. branched-chainalpha-ketoaciddehydrogenaseE2
   CoA + S-(2-Methylbutanoyl)-dihydrolipoamide → 2-Methylbutanoyl-CoA + Dihydrolipoamide  (no Compartment)

49. putative acyl-CoA dehydrogenase
   2-Methylbutanoyl-CoA + FAD → 2-Methylbut-2-enoyl-CoA + FADH2  (no Compartment)

50. putativ enoyl-CoAhydratase
   (2S,3S)-3-Hydroxy-2-methylbutanoyl-CoA ⇌ 2-Methylbut-2-enoyl-CoA + H2O  (no Compartment)

51. hypothetical protein, similar to butyryl-CoA dehydrogenase
   2-Methylbutanoyl-CoA + Oxygen → 2-Methylbut-2-enoyl-CoA + 2 H2O  (no Compartment)

52. dihydrolipoamide succinyltransferase
   Dihydrolipoamide + Succinyl-CoA ⇌ CoA + S-Succinyldihydrolipoamide  (no Compartment)

53. branched-chainalpha-ketoaciddehydrogenaseE2
   3-Methyl-2-oxobutanoate + Lipoamide → CO2 + S-(2-Methylpropanoyl)-dihydrolipoamide  (no Compartment)

54. branched-chainalpha-ketoaciddehydrogenaseE2
   CoA + S-(2-Methylpropanoyl)-dihydrolipoamide → 2-Methylpropanoyl-CoA + Dihydrolipoamide  (no Compartment)

55. putative acyl-CoA dehydrogenase
   2-Methylpropanoyl-CoA + FAD → 2-Methylprop-2-enoyl-CoA + FADH2  (no Compartment)

56. putativ enoyl-CoAhydratase
   2-Methylprop-2-enoyl-CoA + H2O → (S)-3-Hydroxyisobutyryl-CoA  (no Compartment)

57. butyryl-CoA dehydrogenase
   2-Methylpropanoyl-CoA + Oxygen → 2-Methylprop-2-enoyl-CoA + 2 H2O  (no Compartment)

58. pyruvate dehydrogenase
   2-(alpha-Hydroxyethyl)thiamine_diphosphate + Lipoamide ⇌ S-Acetyldihydrolipoamide + Thiamin_diphosphate  (no Compartment)

59. pyruvate dehydrogenase
   CoA + S-Acetyldihydrolipoamide → Acetyl-CoA + Dihydrolipoamide  (no Compartment)

60. putative glycineC-acetyltransferase
   Acetyl-CoA + Glycine ⇌ CoA + L-2-Amino-3-oxobutanoate  (no Compartment)

61. amino-acidN-acetyltransferase
   Acetyl-CoA + L-Glutamate → CoA + N-Acetyl-L-glutamate  (no Compartment)

62. putative N-acetylglutamate5-phosphotransferase
   ATP + N-Acetyl-L-glutamate → ADP + N-Acetyl-L-glutamate_5-phosphate  (no Compartment)

63. N-acetylglutamategamma-semialdehydedehydrogenase
   NADP + N-Acetyl-L-glutamate_5-semialdehyde + Orthophosphate ⇌ H + NADPH + N-Acetyl-L-glutamate_5-phosphate  (no Compartment)

64. glutamateN-acetyltransferase
   L-Glutamate + N-Acetylornithine ⇌ L-Ornithine + N-Acetyl-L-glutamate  (no Compartment)

65. ornithinecarbamoyltransferase
   Carbamoyl_phosphate + L-Ornithine ⇌ L-Citrulline + Orthophosphate  (no Compartment)

66. argininosuccinatesynthase
   ATP + L-Aspartate + L-Citrulline → AMP + N-(L-Arginino)succinate + Pyrophosphate  (no Compartment)

67. argininosuccinatelyase
   N-(L-Arginino)succinate ⇌ Fumarate + L-Arginine  (no Compartment)

68. fumarate hydratase, class-II
   (S)-Malate ⇌ Fumarate + H2O  (no Compartment)

69. adenylosuccinatelyase
   1-(5'-Phosphoribosyl)-5-amino-4-(N-succinocarboxamide)-imidazole ⇌ 1-(5'-Phosphoribosyl)-5-amino-4-imidazolecarboxamide + Fumarate  (no Compartment)

70. phosphoribosyl aminoimidazolecarboxamide formyltransferase/ IMPcyclohydrolase
   10-Formyltetrahydrofolate + 1-(5'-Phosphoribosyl)-5-amino-4-imidazolecarboxamide ⇌ 1-(5'-Phosphoribosyl)-5-formamido-4-imidazolecarboxamide + Tetrahydrofolate  (no Compartment)

71. IMPcyclohydrolase
   H2O + IMP ⇌ 1-(5'-Phosphoribosyl)-5-formamido-4-imidazolecarboxamide  (no Compartment)

72. serinehydroxymethyltransferase
   5,10-Methylenetetrahydrofolate + Glycine + H2O ⇌ L-Serine + Tetrahydrofolate  (no Compartment)

73. serineO-acetyltransferase
   Acetyl-CoA + L-Serine ⇌ CoA + O-Acetyl-L-serine  (no Compartment)

74. cysteinesynthase
   Hydrogen_sulfide + O-Acetyl-L-serine → Acetate + L-Cysteine  (no Compartment)

75. acetate-CoAligase
   ATP + Acetate → Acetyl_adenylate + Pyrophosphate  (no Compartment)

76. acetyl-CoAsynthetase
   Acetyl_adenylate + CoA ⇌ AMP + Acetyl-CoA  (no Compartment)

77. putative homoserine-o-acetyltransferase
   Acetyl-CoA + L-Homoserine ⇌ CoA + O-Acetyl-L-homoserine  (no Compartment)

78. cystathioninegamma-synthase
   L-Selenocysteine + O-Acetyl-L-homoserine → Acetate + L-Selenocystathionine  (no Compartment)

79. N-acetylglucosamine-6-phosphatedeacetylase
   H2O + N-Acetyl-D-glucosamine_6-phosphate ⇌ Acetate + D-Glucosamine_6-phosphate  (no Compartment)

80. acetatekinase
   ADP + Acetyl_phosphate ⇌ ATP + Acetate  (no Compartment)

81. glucosamine-6-phosphateisomerase
   D-Glucosamine_6-phosphate + H2O → D-Fructose_6-phosphate + NH3  (no Compartment)

82. fructokinase,putative
   ATP + D-Fructose ⇌ ADP + D-Fructose_6-phosphate  (no Compartment)

83. 6-phosphofructokinase
   ATP + D-Fructose_6-phosphate → ADP + D-Fructose_1,6-bisphosphate  (no Compartment)

84. fructose-bisphosphatase
   D-Fructose_1,6-bisphosphate + H2O → D-Fructose_6-phosphate + Orthophosphate  (no Compartment)

85. transketolase
   D-Fructose_6-phosphate + (2R)-2-Hydroxy-3-(phosphonooxy)-propanal ⇌ D-Erythrose_4-phosphate + D-Xylulose_5-phosphate  (no Compartment)

86. phospho-2-dehydro-3-deoxyheptonate aldo
   D-Erythrose_4-phosphate + H2O + Phosphoenolpyruvate → 2-Dehydro-3-deoxy-D-arabino-heptonate_7-phosphate + Orthophosphate  (no Compartment)

87. 3-dehydroquinatesynthase
   2-Dehydro-3-deoxy-D-arabino-heptonate_7-phosphate → 3-Dehydroquinate + Orthophosphate  (no Compartment)

88. enolase
   3-Dehydroquinate ⇌ 3-Dehydroshikimate + H2O  (no Compartment)

89. putative 3-dehydroquinatedehydratase
   3-Dehydroshikimate ⇌ 3,4-Dihydroxybenzoate + H2O  (no Compartment)

90. shikimatedehydrogenease
   NADP + Shikimate ⇌ 3-Dehydroshikimate + H + NADPH  (no Compartment)

91. Transaldolase superfamily
   D-Sedoheptulose_7-phosphate + (2R)-2-Hydroxy-3-(phosphonooxy)-propanal ⇌ D-Erythrose_4-phosphate + D-Fructose_6-phosphate  (no Compartment)

92. fructose-bisphosphatealdolase
   D-Erythrose_4-phosphate + Glycerone_phosphate → Sedoheptulose_1,7-bisphosphate  (no Compartment)

93. glucose-6-phosphate isomerase A
   D-Glucose_6-phosphate ⇌ D-Fructose_6-phosphate  (no Compartment)

94. mannitol-1-phosphate5-dehydrogenase
   D-Mannitol_1-phosphate + NAD ⇌ D-Fructose_6-phosphate + H + NADH  (no Compartment)

95. mannose-6-phosphate isomerase
   D-Mannose_6-phosphate ⇌ D-Fructose_6-phosphate  (no Compartment)

96. glucosamine-fructose-6-phosphateaminotransferase
   D-Fructose_6-phosphate + L-Glutamine → D-Glucosamine_6-phosphate + L-Glutamate  (no Compartment)

97. phosphoglucosamine mutase
   D-Glucosamine_6-phosphate → D-Glucosamine_1-phosphate  (no Compartment)

98. glucosamine-1-phosphateN-acetyltransferase
   Acetyl-CoA + D-Glucosamine_1-phosphate → CoA + N-Acetyl-D-glucosamine_1-phosphate  (no Compartment)

99. UDP-N-acetylglucosaminepyrophosphorylase
   N-Acetyl-D-glucosamine_1-phosphate + UTP ⇌ Pyrophosphate + UDP-N-acetyl-D-glucosamine  (no Compartment)

100. UDP-N-acetylglucosamine1-carboxyvinyltransferase1
   Phosphoenolpyruvate + UDP-N-acetyl-D-glucosamine ⇌ Orthophosphate + UDP-N-acetyl-3-(1-carboxyvinyl)-D-glucosamine  (no Compartment)

101. putative UDP-N-acetylenolpyruvoylglucosaminereductase
   H + NADPH + UDP-N-acetyl-3-(1-carboxyvinyl)-D-glucosamine → NADP + UDP-N-acetylmuramate  (no Compartment)

102. UDP-N-Aacerylmuramate-alanine ligase
   ATP + L-Alanine + UDP-N-acetylmuramate ⇌ ADP + Orthophosphate + UDP-N-acetylmuramoyl-L-alanine  (no Compartment)

103. capsularpolysaccharidesynthesisenzymeCap5P
   H2O + UDP-N-acetyl-D-glucosamine ⇌ N-Acetyl-D-mannosamine + UDP  (no Compartment)

104. N-acetylneuraminatelyasesubunit
   N-Acetylneuraminate ⇌ N-Acetyl-D-mannosamine + Pyruvate  (no Compartment)

105. dihydrodipicolinate synthase
   L-Aspartate_4-semialdehyde + Pyruvate → 2,3-Dihydrodipicolinate + 2 H2O  (no Compartment)

106. dihydrodipicolinate reductase
   2,3-Dihydrodipicolinate + H + NADPH ⇌ 2,3,4,5-Tetrahydrodipicolinate + NADP  (no Compartment)

107. tetrahydrodipicolinate acetyltransferase
   2,3,4,5-Tetrahydrodipicolinate + H2O + Succinyl-CoA → CoA + N-Succinyl-2-L-amino-6-oxoheptanedioate  (no Compartment)

108. N-succinyl diaminopimelate aminotransferase
   L-Glutamate + N-Succinyl-2-L-amino-6-oxoheptanedioate ⇌ 2-Oxoglutarate + N-Succinyl-LL-2,6-diaminoheptanedioate  (no Compartment)

109. aspartate transaminase
   2-Oxoglutarate + L-Aspartate ⇌ L-Glutamate + Oxaloacetate  (no Compartment)

110. branched-chainaminoacidaminotransferase
   3-Methyl-2-oxobutanoate + L-Glutamate → 2-Oxoglutarate + L-Valine  (no Compartment)

111. NAD-specificglutamatedehydrogenase
   H2O + L-Glutamate + NAD ⇌ 2-Oxoglutarate + H + NADH + NH3  (no Compartment)

112. branched-chainaminoacidaminotransferase
   2-Oxoglutarate + L-Isoleucine ⇌ L-Glutamate + (R)-2-Oxo-3-methylpentanoate  (no Compartment)

113. asparagine synthase
   ATP + H2O + L-Aspartate + L-Glutamine ⇌ AMP + L-Asparagine + L-Glutamate + Pyrophosphate  (no Compartment)

114. L-asparaginase
   H2O + L-Asparagine → L-Aspartate + NH3  (no Compartment)

115. asparto kinase II
   ATP + L-Aspartate → 4-Phospho-L-aspartate + ADP  (no Compartment)

116. aspartate semialdehyde dehydrogenase
   4-Phospho-L-aspartate + H + NADPH → L-Aspartate_4-semialdehyde + NADP + Orthophosphate  (no Compartment)

117. homoserine dehydrogenase
   L-Homoserine + NADP ⇌ H + L-Aspartate_4-semialdehyde + NADPH  (no Compartment)

118. adenylosuccinatesynthase
   GTP + IMP + L-Aspartate ⇌ GDP + N6-(1,2-Dicarboxyethyl)-AMP + Orthophosphate  (no Compartment)

119. adenylosuccinatelyase
   N6-(1,2-Dicarboxyethyl)-AMP ⇌ AMP + Fumarate  (no Compartment)

120. aspartate1-decarboxylase
   L-Aspartate → CO2 + beta-Alanine  (no Compartment)

121. dipeptidase
   Carnosine + H2O ⇌ L-Histidine + beta-Alanine  (no Compartment)

122. RNAmethyltransferase homolog
   L-Histidine + S-Adenosyl-L-methionine → N(pai)-Methyl-L-histidine + S-Adenosyl-L-homocysteine  (no Compartment)

123. 5'-methylthioadenosine nucleosidase / S-adenosylhomocysteine nucleosidase
   H2O + S-Adenosyl-L-homocysteine ⇌ Adenine + S-Ribosyl-L-homocysteine  (no Compartment)

124. purinenucleosidephosphorylase
   Adenosine + Orthophosphate ⇌ Adenine + D-Ribose_1-phosphate  (no Compartment)

125. purinenucleosidephosphorylase
   Deoxyadenosine + Orthophosphate ⇌ 2-Deoxy-D-ribose_1-phosphate + Adenine  (no Compartment)

126. phosphopentomutase
   2-Deoxy-D-ribose_1-phosphate ⇌ 2-Deoxy-D-ribose_5-phosphate  (no Compartment)

127. deoxyribose-phosphate aldolase
   Acetaldehyde + (2R)-2-Hydroxy-3-(phosphonooxy)-propanal ⇌ 2-Deoxy-D-ribose_5-phosphate  (no Compartment)

128. ribokinase
   ATP + Deoxyribose ⇌ 2-Deoxy-D-ribose_5-phosphate + ADP  (no Compartment)

129. purinenucleosidephosphorylase
   Deoxyguanosine + Orthophosphate ⇌ 2-Deoxy-D-ribose_1-phosphate + Guanine  (no Compartment)

130. purinenucleosidephosphorylase
   Guanosine + Orthophosphate ⇌ D-Ribose_1-phosphate + Guanine  (no Compartment)

131. phosphopentomutase, phosphoglucosamine-mutase
   D-Ribose_1-phosphate ⇌ D-Ribose_5-phosphate  (no Compartment)

132. ribokinase
   ATP + D-Ribose ⇌ ADP + D-Ribose_5-phosphate  (no Compartment)

133. ribose-phosphate pyrophosphokinase
   ATP + D-Ribose_5-phosphate ⇌ 5-Phospho-D-ribose_1-diphosphate + AMP  (no Compartment)

134. anthranilatephosphoribosyltransferase
   5-Phospho-D-ribose_1-diphosphate + Anthranilate ⇌ N-(5-Phospho-D-ribosyl)anthranilate + Pyrophosphate  (no Compartment)

135. phosphoriborylanthranilateisomerase
   N-(5-Phospho-D-ribosyl)anthranilate ⇌ 1-(2-Carboxyphenylamino)-1'-deoxy-D-ribulose_5'-phosphate  (no Compartment)

136. indole-3-glycerolphosphatesynthase
   1-(2-Carboxyphenylamino)-1'-deoxy-D-ribulose_5'-phosphate ⇌ CO2 + H2O + Indoleglycerol_phosphate  (no Compartment)

137. tryptophan synthase
   Indoleglycerol_phosphate ⇌ Indole + (2R)-2-Hydroxy-3-(phosphonooxy)-propanal  (no Compartment)

138. tryptophane synthase
   Indole + L-Serine ⇌ H2O + L-Tryptophane  (no Compartment)

139. tryptophan synthase
   Indoleglycerol_phosphate + L-Serine ⇌ H2O + L-Tryptophane + (2R)-2-Hydroxy-3-(phosphonooxy)-propanal  (no Compartment)

140. R0219
   0.0008 ATP + 0.00033 Acetyl-CoA + 0.0004 CoA + 0.4775 D-Glucose + 0.00067 FAD + 0.0398 Glycine + 13.3495 K + 0.1161 L-Alanine + 0.0288 L-Arginine + 0.5959 L-Aspartate + 0.5256 L-Glutamate + 0.0086 L-Glutamine + 0.0169 L-Histidine + 0.0481 L-Isoleucine + 0.0222 L-Leucine + 0.0405 L-Lysine + 0.0222 L-Methionine + 0.0043 L-Phenylalanine + 0.1293 L-Proline + 0.0756 L-Serine + 0.0156 L-Threonine + 0.0017 L-Tryptophane + 0.0162 L-Valine + 0.8953 Mg2 + 0.01433 NAD + 0.00033 NADH + 0.00087 NADP + 0.00267 NADPH + 1.9895 Na + 0.9947 Orthophosphate + 2e-05 Succinyl-CoA → 1gPool  (no Compartment)

141. R0223
   39.94 ATP + 0.462 Glycine + 0.492 L-Alanine + 0.268 L-Arginine + 0.433 L-Asparagine + 0.446 L-Aspartate + 0.048 L-Cysteine + 0.497 L-Glutamate + 0.318 L-Glutamine + 0.178 L-Histidine + 0.658 L-Isoleucine + 0.699 L-Leucine + 0.576 L-Lysine + 0.202 L-Methionine + 0.343 L-Phenylalanine + 0.246 L-Proline + 0.469 L-Serine + 0.443 L-Threonine + 0.057 L-Tryptophane + 0.298 L-Tyrosine + 0.514 L-Valine → 1gProtein + 39.94 ADP + 39.94 Orthophosphate  (no Compartment)

142. glyceraldehyde-3-phosphate dehydrogenase
   NAD + Orthophosphate + (2R)-2-Hydroxy-3-(phosphonooxy)-propanal ⇌ 3-Phospho-D-glyceroyl_phosphate + H + NADH  (no Compartment)

143. putative acylphosphatase
   3-Phospho-D-glyceroyl_phosphate + H2O → 3-Phospho-D-glycerate + Orthophosphate  (no Compartment)

144. D-3-phosphoglyceratedehydrogenase
   3-Phospho-D-glycerate + NAD ⇌ 3-Phosphonooxypyruvate + H + NADH  (no Compartment)

145. phosphoglycerate mutase
   2-Phospho-D-glycerate ⇌ 3-Phospho-D-glycerate  (no Compartment)

146. phosphoglycerate kinase
   3-Phospho-D-glycerate + ATP ⇌ 3-Phospho-D-glyceroyl_phosphate + ADP  (no Compartment)

147. triosephosphate isomerase
   (2R)-2-Hydroxy-3-(phosphonooxy)-propanal ⇌ Glycerone_phosphate  (no Compartment)

148. tagatose1,6-diphosphatealdolase
   D-Tagatose_1,6-bisphosphate ⇌ Glycerone_phosphate + (2R)-2-Hydroxy-3-(phosphonooxy)-propanal  (no Compartment)

149. fructose-bisphosphate aldolase
   D-Fructose_1,6-bisphosphate ⇌ Glycerone_phosphate + (2R)-2-Hydroxy-3-(phosphonooxy)-propanal  (no Compartment)

150. alkalinephosphataseIIIprecursor
   Glycerone_phosphate + H2O → Glycerone + Orthophosphate  (no Compartment)

151. dihydroxyacetonekinase
   ATP + Glycerone → ADP + Glycerone_phosphate  (no Compartment)

152. glycerol-3-phosphatedehydrogenase
   NADP + sn-Glycerol_3-phosphate ⇌ Glycerone_phosphate + H + NADPH  (no Compartment)

153. transketolase
   D-Sedoheptulose_7-phosphate + (2R)-2-Hydroxy-3-(phosphonooxy)-propanal ⇌ D-Ribose_5-phosphate + D-Xylulose_5-phosphate  (no Compartment)

154. ribose 5-phosphate isomerase A
   D-Ribose_5-phosphate ⇌ D-Ribulose_5-phosphate  (no Compartment)

155. L-ribulokinase
   ATP + D-Ribulose ⇌ ADP + D-Ribulose_5-phosphate  (no Compartment)

156. putative hexulose-6-phosphate synthase
   D-Ribulose_5-phosphate + Formaldehyde → D-Arabino-6-hexulose_3-phosphate  (no Compartment)

157. ribitol-5-phosphate 2-dehydrogenase
   D-Ribulose_5-phosphate + NADPH ⇌ D-Ribitol_5-phosphate + NADP  (no Compartment)

158. D-ribitol-5-phosphate cytidylyltransferase
   CTP + D-Ribitol_5-phosphate ⇌ CDPribitol + Pyrophosphate  (no Compartment)

159. R0384
   40 CDPribitol + (Gro-P)3_N-Acetyl-D-mannosamine-N-acetyl-D-glucosamine-c55p → 40 CMP + unmodified Wallteichoic acid-c55p  (no Compartment)

160. R0400
   39 UDP-N-acetyl-D-glucosamine + unmodified Wallteichoic acid-c55p → N-acetyl-D-glucosaminemodified Wallteichoic acid-c55p + 39 UDP  (no Compartment)

161. ribulose-phosphate 3-epimerase
   D-Ribulose_5-phosphate ⇌ D-Xylulose_5-phosphate  (no Compartment)

162. putative hexulose-6-phosphate synthase
   D-Ribulose_5-phosphate + Formaldehyde → 3-Oxohexulose_6-phosphate  (no Compartment)

163. spontaneous
   3-Oxohexulose_6-phosphate ⇌ D-Fructose_6-phosphate  (no Compartment)

164. R0628
   D-Ribulose_5-phosphate → 3,4-Dihydroxy-2-butanone_4-phosphate + Formate + H  (no Compartment)

165. riboflavinsynthase betachain
   3,4-Dihydroxy-2-butanone_4-phosphate + 4-(1-D-Ribitylamino)-5-amino-2,6-dihydroxypyrimidine → 6,7-Dimethyl-8-(1-D-ribityl)lumazine + 2 H2O + Orthophosphate  (no Compartment)

166. riboflavinsynthase alphachain
   2 6,7-Dimethyl-8-(1-D-ribityl)lumazine → 4-(1-D-Ribitylamino)-5-amino-2,6-dihydroxypyrimidine + Riboflavin  (no Compartment)

167. riboflavinkinase
   ATP + Riboflavin → ADP + FMN  (no Compartment)

168. FADsynthaseribC
   ATP + FMN → FAD + Pyrophosphate  (no Compartment)

169. formateacetyltransferase
   Acetyl-CoA + Formate ⇌ CoA + Pyruvate  (no Compartment)

170. thereoninedehydratase
   L-Serine ⇌ NH3 + Pyruvate  (no Compartment)

171. L-lactate dehydrogenase 1  (ldhA)
   NAD + (S)-Lactate ⇌ H + NADH + Pyruvate  (no Compartment)

172. acetolactatesynthase
   2-(alpha-Hydroxyethyl)thiamine_diphosphate + Pyruvate → Thiamin_diphosphate + (S)-2-Acetolactate  (no Compartment)

173. pyruvate dehydrogenase; acetolactatesynthase
   Pyruvate + Thiamin_diphosphate → 2-(alpha-Hydroxyethyl)thiamine_diphosphate + CO2  (no Compartment)

174. acetolactatesynthase
   2-Oxobutanoate + 2-(alpha-Hydroxyethyl)thiamine_diphosphate → Thiamin_diphosphate + (S)-2-Aceto-2-hydroxybutanoate  (no Compartment)

175. putative indole-3-pyruvate decarboxylase
   2-(alpha-Hydroxyethyl)thiamine_diphosphate ⇌ Acetaldehyde + Thiamin_diphosphate  (no Compartment)

176. putative threoninealdolase
   L-Allothreonine ⇌ Acetaldehyde + Glycine  (no Compartment)

177. putative threoninealdolase
   L-Threonine ⇌ Acetaldehyde + Glycine  (no Compartment)

178. aldehyde dehydrogenase
   Acetaldehyde + H2O + NAD → Acetate + H + NADH  (no Compartment)

179. alcohol dehydrogenase/ acetaldehyde dehydrogenase
   Ethanol + NAD ⇌ Acetaldehyde + H + NADH  (no Compartment)

180. alcohol dehydrogenase/ acetaldehydedehydrogenase
   Acetaldehyde + CoA + NAD → Acetyl-CoA + H + NADH  (no Compartment)

181. hypothetical protein,similartoN-acetyltransferase
   Acetyl-CoA + L-Lysine → CoA + N6-Acetyl-L-lysine  (no Compartment)

182. hydroxymethylglutaryl-CoAsynthase
   Acetoacetyl-CoA + Acetyl-CoA + H2O ⇌ CoA + (S)-3-Hydroxy-3-methylglutaryl-CoA  (no Compartment)

183. hydroxymethylglutaryl-CoA reductase
   2 H + 2 NADPH + (S)-3-Hydroxy-3-methylglutaryl-CoA → CoA + 2 NADP + (R)-Mevalonate  (no Compartment)

184. mevalonatekinase
   ATP + (R)-Mevalonate → ADP + (R)-5-Phosphomevalonate  (no Compartment)

185. phosphomevalonatekinase
   ATP + (R)-5-Phosphomevalonate → ADP + (R)-5-Diphosphomevalonate  (no Compartment)

186. mevalonatediphosphate decarboxylase
   ATP + (R)-5-Diphosphomevalonate → ADP + CO2 + Isopentenyl_diphosphate + Orthophosphate  (no Compartment)

187. undecaprenylpyrophosphatasesynthetase
   Isopentenyl_diphosphate + trans,trans-Farnesyl_diphosphate → Pyrophosphate + trans,trans,cis-Geranylgeranyl_diphosphate  (no Compartment)

188. polyprenylpyrophosphate synthetase
   Isopentenyl_diphosphate + all-trans-Heptaprenyl_diphosphate → Pyrophosphate + all-trans-Octaprenyl_diphosphate  (no Compartment)

189. putative 1,4-dihydroxy-2-naphthodateoctaprenyltransferase
   1,4-Dihydroxy-2-naphthoate + all-trans-Octaprenyl_diphosphate → 2-Demethylmenaquinone + CO2 + Pyrophosphate  (no Compartment)

190. menaquinone biosynthesis methyltransferase
   2-Demethylmenaquinone + S-Adenosyl-L-methionine → Menaquinol + S-Adenosyl-L-homocysteine  (no Compartment)

191. R0228
   Menaquinol → MKbiomass  (no Compartment)

192. menaquinol oxidase
   Cytochrome + Menaquinol → Cytochrome_b_reduced + Menaquinone  (no Compartment)

193. nitrate reductase
   Cytochrome_b_reduced + Nitrate ⇌ Cytochrome + H2O + Nitrite  (no Compartment)

194. nitratereductase
   Ferrocytochrome + Nitrate ⇌ Ferricytochrome + Nitrite  (no Compartment)

195. nitritereductase/ assimilatory nitritereductase
   3 H + 3 NADH + Nitrite → 2 H2O + 3 NAD + NH3  (no Compartment)

196. nitritereductase/ assimilatory nitritereductase
   3 H + 3 NADPH + Nitrite → 2 H2O + 3 NADP + NH3  (no Compartment)

197. R0229
   Menaquinone → MKbiomass  (no Compartment)

198. malate:quinoneoxidoreductase
   Menaquinone + (S)-Malate → Menaquinol + Oxaloacetate  (no Compartment)

199. D-alanineaminotransferase
   L-erythro-4-Hydroxyglutamate + Oxaloacetate → D-4-Hydroxy-2-oxoglutarate + D-Aspartate  (no Compartment)

200. malate dehydrogenase
   NAD + (S)-Malate ⇌ H + NADH + Oxaloacetate  (no Compartment)

201. citrate synthase
   Acetyl-CoA + H2O + Oxaloacetate → Citrate + CoA  (no Compartment)

202. aconitate hydratase
   Citrate ⇌ H2O + cis-Aconitate  (no Compartment)

203. aconitate hydratase
   H2O + cis-Aconitate ⇌ Isocitrate  (no Compartment)

204. isocitrate dehyrogenase
   Isocitrate + NADP ⇌ H + NADPH + Oxalosuccinate  (no Compartment)

205. isocitrate dehyrogenase
   Oxalosuccinate ⇌ 2-Oxoglutarate + CO2  (no Compartment)

206. branched-chainaminoacidaminotransferase
   2-Oxoglutarate + L-Leucine ⇌ 4-Methyl-2-oxopentanoate + L-Glutamate  (no Compartment)

207. glutamine-ammonialigase
   ATP + L-Glutamate + NH3 → ADP + L-Glutamine + Orthophosphate  (no Compartment)

208. carbamoyl-phosphatesynthase
   2 ATP + CO2 + 2 H2O + L-Glutamine → 2 ADP + Carbamoyl_phosphate + L-Glutamate + Orthophosphate  (no Compartment)

209. carbamatekinase
   ATP + CO2 + NH3 ⇌ ADP + Carbamoyl_phosphate  (no Compartment)

210. aspartate transcarbamoylase chainA
   Carbamoyl_phosphate + L-Aspartate ⇌ N-Carbamoyl-L-aspartate + Orthophosphate  (no Compartment)

211. dihydroorotase
   N-Carbamoyl-L-aspartate ⇌ H2O + (S)-Dihydroorotate  (no Compartment)

212. hypothetical protein,similar to dihydroorotatede hydrogenase
   Oxygen + (S)-Dihydroorotate ⇌ H2O2 + Orotate  (no Compartment)

213. orotatephosphoribosyltransferase
   5-Phospho-D-ribose_1-diphosphate + Orotate ⇌ Orotidine_5'-phosphate + Pyrophosphate  (no Compartment)

214. orotidine-5-phosphatedecarboxylase
   Orotidine_5'-phosphate → CO2 + UMP  (no Compartment)

215. cytidylatekinase
   ATP + UMP ⇌ ADP + UDP  (no Compartment)

216. uridinekinase
   ATP + Uridine ⇌ ADP + UMP  (no Compartment)

217. uridinekinase
   Uridine + dATP ⇌ UMP + dADP  (no Compartment)

218. uridinekinase
   Uridine + dCTP ⇌ UMP + dCDP  (no Compartment)

219. uridinekinase
   Uridine + dGTP ⇌ UMP + dGDP  (no Compartment)